Organism: Aeromonas caviae
Category: Metabolite Pathway / Metabolic
Propagated by homology from SMP0653518

## Description
The metabolism of 1-Acyl-sn-glycero-3-phosphoethanolamine compounds represents a tightly coordinated sequence of biosynthetic and degradative processes that connect lipid metabolism with central carbon pathways such as glycolysis. The pathway typically begins with the formation of glycerol 3-phosphate, generated through the NADPH-dependent reduction of dihydroxyacetone phosphate (DHAP) by glycerol-3-phosphate dehydrogenase, linking the lipid pathway to glycolytic intermediates. This glycerol 3-phosphate then serves as a foundational scaffold for phospholipid biosynthesis. In the first acylation step, glycerol-3-phosphate acyltransferase transfers an acyl group from a corresponding acyl-CoA (such as lauroyl-, myristoyl-, or palmitoyl-CoA) to the sn-1 position, producing a lysophosphatidic acid (LysoPA) species. A second acyl chain, typically unsaturated, is added at the sn-2 position by 1-acylglycerol-3-phosphate O-acyltransferase, forming a fully acylated phosphatidic acid (PA). This PA is then activated by CDP-diglyceride synthetase using cytidine triphosphate (CTP) to yield CDP-diacylglycerol (CDP-DG), a key intermediate in the biosynthesis of phospholipids. Through the action of phosphatidylserine synthase, L-serine is incorporated to form phosphatidylserine (PS), which is subsequently decarboxylated by phosphatidylserine decarboxylase to produce phosphatidylethanolamine (PE). This PE can then undergo N-acylation of its ethanolamine headgroup, catalyzed by phospholipase A1, which transfers an additional acyl group (often saturated) from an acyl-CoA to form 1-Acyl-sn-glycero-3-phosphoethanolamine (N-acyl-PE). At this point, the N-acyl-PE molecule may function as a membrane-associated signaling or structural lipid. However, it can also be routed back into central metabolism. Glycerophosphoryl diester phosphodiesterase hydrolyzes the compound to yield 1-acyl-sn-glycerol 3-phosphate, ethanolamine, and a proton. The liberated ethanolamine is further catabolized by ethanolamine ammonia-lyase, which converts it into acetaldehyde and ammonia. Acetaldehyde is then oxidized by acetaldehyde dehydrogenase in the presence of NAD⁺ and Coenzyme A to form acetyl-CoA, a core metabolic intermediate that feeds directly into the TCA cycle or glycolysis via the acetyl-CoA.

Pathway: 2-Acyl-sn-glycero-3-phosphoethanolamine (N-C16:0) metabolism (SMP0696895)